EMBL GEMs Mycobacterium vanbaalenii PYR 1: Transport, extracellular
Organism: Mycobacterium vanbaalenii PYR 1
33 reactions and 24 genes.
The model file names no subsystems; reactions are grouped by the subsystem or pathway that their identifiers have in BiGG, VMH, KEGG or MetaCyc, so a group may be only a fragment of its pathway.

- 4-Aminobutanoate [extracellular space] + H+ [extracellular space] <-> 4-Aminobutanoate [cytosol] + H+ [cytosol]. 4 aminobutyrate reversible transport in via proton symport, encoded by WP_011777368.1.
- Acetaldehyde [extracellular space] <-> Acetaldehyde [cytosol]. Acetaldehyde reversible transport, spontaneous (no gene).
- L-Alanine [extracellular space] + H+ [extracellular space] <-> L-Alanine [cytosol] + H+ [cytosol]. L alanine reversible transport via proton symport, encoded by WP_011779322.1.
- L-Arginine [extracellular space] + H+ [extracellular space] -> L-Arginine [cytosol] + H+ [cytosol]. L arganine reversible transport via proton symport, encoded by WP_011778983.1.
- L-Arginine [extracellular space] <-> L-Arginine [cytosol]. ARGtiDF, encoded by WP_011777993.1.
- Butyrate (n-C4:0) [extracellular space] + H+ [extracellular space] <-> Butyrate (n-C4:0) [cytosol] + H+ [cytosol]. Butyrate transport via proton symport, reversible, no gene assigned.
- ATP [cytosol] + 2 Calcium [cytosol] + H2O [cytosol] -> ADP [cytosol] + Phosphate [cytosol] + 2 Calcium [extracellular space] + H+ [extracellular space]. CAATPS, encoded by WP_086008484.1.
- 1,5-Diaminopentane [cytosol] + H+ [extracellular space] + L-Lysine [extracellular space] -> H+ [cytosol] + L-Lysine [cytosol] + 1,5-Diaminopentane [extracellular space]. Lysine/Cadaverine antiporter, no gene assigned.
- L-Lysine [extracellular space] <-> L-Lysine [cytosol]. LYStiDF, encoded by WP_011777993.1.
- CO2 [extracellular space] <-> CO2 [cytosol]. CO2 transporter via diffusion, spontaneous (no gene).
- Cytidine [extracellular space] + Sodium [extracellular space] -> Cytidine [cytosol] + Sodium [cytosol]. Cytidine transport in via sodium symport, no gene assigned.
- Deoxyadenosine [extracellular space] + H+ [extracellular space] -> Deoxyadenosine [cytosol] + H+ [cytosol]. Deoxyadenosine transport in via proton symport, encoded by WP_011780585.1.
- D-Glucose [extracellular space] + H+ [extracellular space] -> D-Glucose [cytosol] + H+ [cytosol]. D-glucose transport in via proton symport, encoded by WP_011781171.1.
- Guanosine [extracellular space] + H+ [extracellular space] -> Guanosine [cytosol] + H+ [cytosol]. Guanosine transport in via proton symport, encoded by WP_011780585.1.
- Guanine [extracellular space] + H+ [extracellular space] -> Guanine [cytosol] + H+ [cytosol]. Guanine reversible transport via proton symport, encoded by WP_011777713.1.
- H2O [extracellular space] <-> H2O [cytosol]. H2O transport via diffusion, encoded by WP_086008491.1 (can also be spontaneous).
- Hydrogen sulfide [extracellular space] <-> Hydrogen sulfide [cytosol]. H2St, spontaneous (no gene).
- H+ [extracellular space] + Hypoxanthine [extracellular space] -> H+ [cytosol] + Hypoxanthine [cytosol]. Hypoxanthine reversible transport via proton symport, encoded by WP_011777713.1.
- H+ [extracellular space] + L-Idonate [extracellular space] <-> H+ [cytosol] + L-Idonate [cytosol]. L-idonate transport via proton symport, reversible (EC 3.6.3), encoded by WP_011783027.1.
- H+ [extracellular space] + Potassium [extracellular space] -> H+ [cytosol] + Potassium [cytosol]. Potassium reversible transport  via proton symport, encoded by WP_011778491.1 or WP_011778687.1.
- ATP [cytosol] + H2O [cytosol] + Maltotetraose [extracellular space] -> ADP [cytosol] + H+ [cytosol] + Maltotetraose [cytosol] + Phosphate [cytosol]. Maltotetraose transport via ABC system (EC 3.6.3), no gene assigned.
- Sodium [cytosol] + H+ [extracellular space] -> H+ [cytosol] + Sodium [extracellular space]. Sodium proton antiporter  HNA is 11, encoded by WP_011778017.1 or WP_011778018.1 or WP_011778019.1 or WP_011781206.1 or WP_036366981.1.
- Ammonium [extracellular space] <-> Ammonium [cytosol]. Ammonia reversible transport, encoded by WP_011779407.1 or WP_011781112.1 (can also be spontaneous).
- Nitric oxide [extracellular space] <-> Nitric oxide [cytosol]. NO transport (diffusion), no gene assigned.
- O2 [extracellular space] <-> O2 [cytosol]. O2 transport  diffusion, spontaneous (no gene).
- Ornithine [extracellular space] <-> Ornithine [cytosol]. Ornithine transport via diffusion, encoded by WP_011777993.1.
- H+ [extracellular space] + (R)-Pantothenate [extracellular space] <-> H+ [cytosol] + (R)-Pantothenate [cytosol]. Pantothenate reversible transport via proton symport, encoded by WP_011781716.1.
- H+ [extracellular space] + L-Proline [extracellular space] <-> H+ [cytosol] + L-Proline [cytosol]. L proline reversible transport via proton symport, encoded by WP_011778089.1 or WP_049778170.1.
- Sodium [extracellular space] + L-Proline [extracellular space] -> Sodium [cytosol] + L-Proline [cytosol]. Na+/Proline-L symporter, encoded by WP_011778089.1.
- Spermidine [cytosol] + H+ [extracellular space] -> H+ [cytosol] + Spermidine [extracellular space]. Spermidine transport out via proton antiport, encoded by WP_049778209.1.
- H+ [extracellular space] + Succinate [extracellular space] <-> H+ [cytosol] + Succinate [cytosol]. Succinate transport via proton symport, encoded by WP_011781846.1.
- H+ [extracellular space] + Thiamin [extracellular space] -> H+ [cytosol] + Thiamin [cytosol]. Thiamine transport in via proton symport, no gene assigned.
- H+ [extracellular space] + Xanthosine [extracellular space] <-> H+ [cytosol] + Xanthosine [cytosol]. Xanthosine transport in via proton symport, encoded by WP_011780585.1.

Genes: WP_011777368.1, WP_011779322.1, WP_011778983.1, WP_011777993.1, WP_086008484.1, WP_011780585.1, WP_011781171.1, WP_011777713.1, WP_086008491.1, WP_011783027.1, WP_011778491.1, WP_011778687.1, WP_011778017.1, WP_011778018.1, WP_011778019.1, WP_011781206.1, WP_036366981.1, WP_011779407.1, WP_011781112.1, WP_011781716.1, WP_011778089.1, WP_049778170.1, WP_049778209.1, WP_011781846.1